Acaryochloris marina MBIC11017 (bernardnguyen/RetSynth): D-Glutamine and D-glutamate metabolism
Organism: Acaryochloris marina MBIC11017
4 reactions and 3 genes.
The model file names no subsystems; reactions are grouped by the subsystem or pathway that their identifiers have in BiGG, VMH, KEGG or MetaCyc, so a group may be only a fragment of its pathway.

reaction | equation | compartment | EC | gene rule | PMID
rxn00193_c: glutamate racemase | L-Glutamate <-> D-Glutamate | cytosol | 5.1.1.3 | 329726_._14_._peg_._517 or 329726_._14_._peg_._2144 | -
rxn01157_c: D-glutamate hydro-lyase (cyclizing; 5-oxo-D-proline-forming) | D-Glutamate <-> H2O + 5-Oxo-D-proline | cytosol | 4.2.1.48 | 329726_._14_._peg_._1657 | -
rxn02008_c: UDP-N-acetylmuramoyl-L-alanine:D-glutamate ligase(ADP-forming) | ATP + D-Glutamate + UDP-N-acetylmuramoyl-L-alanine -> ADP + Phosphate + H+ + UDP-N-acetylmuramoyl-L-alanyl-D-glutamate | cytosol | 6.3.2.9 | - | -
rxn02286_c: UDP-N-acetylmuramate:L-alanine ligase (ADP-forming) | ATP + L-Alanine + UDP-MurNAc -> ADP + Phosphate + H+ + UDP-N-acetylmuramoyl-L-alanine | cytosol | 6.3.2.8 | - | -